Cardiolipin Biosynthesis CL(16:0/18:2(9Z,12Z)/18:1(9Z)/20:3(11Z,14Z,17Z)) (SMP0206552)

Organism: Homo sapiens
Category: Metabolic

Description:
Cardiolipin (CL) is an important component of the inner mitochondrial membrane where it constitutes about 20% of the total lipid composition. It is essential for the optimal function of numerous enzymes that are involved in mitochondrial energy metabolism (Wikipedia). Cardiolipin biosynthesis occurs mainly in the mitochondria, but there also exists an alternative synthesis route for CDP-diacylglycerol that takes place in the endoplasmic reticulum. This second route may supplement this pathway. All membrane-localized enzymes are coloured dark green in the image. First, dihydroxyacetone phosphate (or glycerone phosphate) from glycolysis is used by the cytosolic enzyme glycerol-3-phosphate dehydrogenase [NAD(+)] to synthesize sn-glycerol 3-phosphate. Second, the mitochondrial outer membrane enzyme glycerol-3-phosphate acyltransferase esterifies an acyl-group to the sn-1 position of sn-glycerol 3-phosphate to form 1-acyl-sn-glycerol 3-phosphate (lysophosphatidic acid or LPA). Third, the enzyme 1-acyl-sn-glycerol-3-phosphate acyltransferase converts LPA into phosphatidic acid (PA or 1,2-diacyl-sn-glycerol 3-phosphate) by esterifying an acyl-group to the sn-2 position of the glycerol backbone. PA is then transferred to the inner mitochondrial membrane to continue cardiolipin synthesis. Fourth, magnesium-dependent phosphatidate cytidylyltransferase catalyzes the conversion of PA into CDP-diacylglycerol. Fifth, CDP-diacylglycerol--glycerol-3-phosphate 3-phosphatidyltransferase synthesizes phosphatidylglycerophosphate (PGP). Sixth, phosphatidylglycerophosphatase and protein-tyrosine phosphatase dephosphorylates PGP to form phosphatidylglycerol (PG). Last, cardiolipin synthase catalyzes the synthesis of cardiolipin by transferring a phosphatidyl group from a second CDP-diacylglycerol to PG. It requires a divalent metal cation cofactor.

Proteins:
Glycerol-3-phosphate dehydrogenase [NAD(+)], cytoplasmic (GPD1, P21695); 1-Acyl-sn-glycerol-3-phosphate acyltransferase epsilon (AGPAT5, Q9NUQ2); Phosphatidate cytidylyltransferase 2 (CDS2, O95674); CDP-diacylglycerol--glycerol-3-phosphate 3-phosphatidyltransferase, mitochondrial (PGS1, Q32NB8); Phosphatidylglycerophosphatase and protein-tyrosine phosphatase 1 (PTPMT1, Q8WUK0); Cardiolipin synthase (CRLS1, Q9UJA2); Glycerol-3-phosphate acyltransferase

Genes in the diagram:
GPAM

Metabolites:
CDP-DG(16:0/18:2(9Z,12Z)); Coenzyme A; Cytidine monophosphate; Cytidine triphosphate; Dihydroxyacetone phosphate; Glycerol 3-phosphate; Hydrogen Ion; Linoleoyl-CoA; LysoPA(16:0/0:0); NAD; NADH; PA(16:0/18:2(9Z,12Z)); PG(16:0/16:0); PGP(16:0/18:2(9Z,12Z)); Phosphate; Pyrophosphate; Water

Reactions among these elements:
1. Dihydroxyacetone phosphate + NADH => Glycerol 3-phosphate + NAD; catalysed by Glycerol-3-phosphate dehydrogenase [NAD(+)], cytoplasmic (GPD1)
2. LysoPA(16:0/0:0) + Linoleoyl-CoA => PA(16:0/18:2(9Z,12Z)) + Coenzyme A; catalysed by 1-Acyl-sn-glycerol-3-phosphate acyltransferase epsilon (AGPAT5)
3. Cytidine triphosphate + PA(16:0/18:2(9Z,12Z)) => Pyrophosphate + CDP-DG(16:0/18:2(9Z,12Z)); catalysed by Phosphatidate cytidylyltransferase 2 (CDS2)
4. CDP-DG(16:0/18:2(9Z,12Z)) + Glycerol 3-phosphate => PGP(16:0/18:2(9Z,12Z)) + Cytidine monophosphate; catalysed by CDP-diacylglycerol--glycerol-3-phosphate 3-phosphatidyltransferase, mitochondrial (PGS1)

References:
PMID 16678169, PMID 21173190, PMID 22409430, PMID 16460752, PMID 24549054, PMID 7772607, PMID 14702039, PMID 17974005